Biosynthesis of ansamycins in Desulfobacula toluolica (strain DSM 7467 / Tol2)
Subsystem of Path2Models BMID000000142532, a genome-scale metabolic model of Desulfobacula toluolica (strain DSM 7467 / Tol2). It holds 1 reaction and 3 genes.
The model assigns no subsystems; reactions are grouped by the KEGG pathway of their KEGG reaction, so a group may be only a fragment of its pathway. Arrows are two-way because the pipeline did not curate directions.

1. sedoheptulose-7-phosphate:D-glyceraldehyde-3-phosphate glycolaldehydetransferase, EC 2.2.1.-, 2.2.1.1
   sedoheptulose 7-phosphate(2-) + 1-deoxy-1-imino-D-erythrose 4-phosphate <=> 3-amino-3-deoxy-D-fructose 6-phosphate + D-ribose 5-phosphate  (intracellular)
   Genes: TOL2_C35170 or TOL2_C35180 or TOL2_C43030
   KEGG R06590

Genes: TOL2_C35170, TOL2_C35180, TOL2_C43030